pyruvate fermentation to ethanol I in an organism or community that the file does not name
Subsystem of filtered-Reactions.tbl (DriesClose/Validation-PaRMMoSaHN), a genome-scale metabolic model of an organism or community that the file does not name. It holds 19 reactions and 6 genes.

1. Acetyl-CoA:formate C-acetyltransferase (rxn00157_c0), EC 2.3.1.54
   Pyruvate + CoA -> Acetyl-CoA + Formate  (cytosol)
   Genes: KDHFCO_03345

2. Ethanol:NAD+ oxidoreductase (rxn00543_c0), EC 1.1.1.1
   NAD + Ethanol <-> H+ + NADH + Acetaldehyde  (cytosol)
   Genes: KDHFCO_12640

3. Glycerol:NAD+ oxidoreductase (rxn00763_c0), EC 1.1.1.1
   NAD + Glycerol <-> H+ + NADH + D-Glyceraldehyde  (cytosol)
   Genes: KDHFCO_01455 or KDHFCO_01865 or KDHFCO_06540 or KDHFCO_10675 or KDHFCO_12640

4. Retinol:NAD+ oxidoreductase (rxn01530_c0), EC 1.1.1.1
   NAD + Retinol <-> H+ + NADH + Retinal  (cytosol)
   Genes: KDHFCO_12640

5. Propane-1,3-diol:NAD+ 1-oxidoreductase (rxn01710_c0), EC 1.1.1.1
   H+ + NADH + Propanal <-> NAD + Optal  (cytosol)
   Genes: KDHFCO_12640

6. Phenylethylalcohol:NAD+ oxidoreductase (rxn01902_c0), EC 1.1.1.1
   NAD + 2-phenylethanol <-> H+ + NADH + alpha-Tolualdehyde  (cytosol)
   Genes: KDHFCO_12640

7. 4-Hydroxyphenylethanol:NAD+ oxidoreductase (rxn02996_c0), EC 1.1.1.1
   NAD + Tyrosol <-> H+ + NADH + 4-Hydroxyphenylacetaldehyde  (cytosol)
   Genes: KDHFCO_12640

8. rxn03282 (rxn03282_c0), EC 1.1.1.1
   NAD + 5beta-Cholestane-3alpha,7alpha,26-triol <-> H+ + NADH + 3alpha,7alpha-Dihydroxy-5beta-cholestan-26-al  (cytosol)
   Genes: KDHFCO_12640

9. 3,4-Dihydroxyphenylethyleneglycol:NAD+ oxidoreductase (rxn03333_c0), EC 1.1.1.1
   NAD + 3,4-Dihydroxyphenylethyleneglycol <-> H+ + NADH + 3,4-Dihydroxymandelaldehyde  (cytosol)
   Genes: KDHFCO_12640

10. 3-Methylbutanol:NAD(P) oxidoreductase (rxn03955_c0), EC 1.1.1.1
   NAD + Isoamyl alcohol <-> H+ + NADH + 3-Methylbutanal  (cytosol)
   Genes: KDHFCO_12640

11. 1-hydroxymethylnaphthalene:NAD+ oxidoreductase (rxn04726_c0), EC 1.1.1.1
   NAD + 1-Naphthalenemethanol <-> H+ + NADH + 1-Naphthaldehyde  (cytosol)
   Genes: KDHFCO_12640

12. (2-naphthyl)methanol:NAD+ oxidoreductase (rxn04736_c0), EC 1.1.1.1
   NAD + (2-Naphthyl)methanol <-> H+ + NADH + 2-Naphthaldehyde  (cytosol)
   Genes: KDHFCO_12640

13. propanoyl-CoA:formate C-propanoyltransferase (rxn04794_c0), EC 2.3.1.54
   CoA + 2-Oxobutyrate -> Formate + Propionyl-CoA  (cytosol)
   Genes: KDHFCO_03345

14. Trichloroethanol:NAD+ oxidoreductase (rxn04908_c0), EC 1.1.1.1
   H+ + NADH + Chloral hydrate -> H2O + NAD + Trichloroethanol  (cytosol)
   Genes: KDHFCO_12640

15. alcophosphamide:NAD+ oxidoreductase (rxn11809_c0), EC 1.1.1.1
   H+ + NADH + Aldophosphamide <-> NAD + Alcophosphamide  (cytosol)
   Genes: KDHFCO_12640

16. 2-phenyl-1,3-propanediol monocarbamate:NAD+ oxidoreductase (rxn11834_c0), EC 1.1.1.1
   NAD + 2-Phenyl-1,3-propanediol monocarbamate <-> H+ + NADH + 3-Carbamoyl-2-phenylpropionaldehyde  (cytosol)
   Genes: KDHFCO_12640

17. 4-hydroxy-5-phenyltetrahydro-1,3-oxazin-2-one:NAD+ oxidoreductase (rxn11838_c0), EC 1.1.1.1
   NAD + 4-Hydroxy-5-phenyltetrahydro-1,3-oxazin-2-one <-> H+ + NADH + 5-Phenyl-1,3-oxazinane-2,4-dione  (cytosol)
   Genes: KDHFCO_12640

18. trans-3-Chloro-2-propene-1-ol:NAD+ oxidoreductase (rxn14054_c0), EC 1.1.1.1
   NAD + trans-3-Chloro-2-propene-1-ol <-> H+ + NADH + 3-Chloroallyl aldehyde  (cytosol)
   Genes: KDHFCO_12640

19. cis-3-Chloro-2-propene-1-ol:NAD+ oxidoreductase (rxn14089_c0), EC 1.1.1.1
   NAD + cis-3-Chloro-2-propene-1-ol <-> H+ + NADH + cis-3-Chloroallyl aldehyde  (cytosol)
   Genes: KDHFCO_12640

Genes: KDHFCO_03345, KDHFCO_12640, KDHFCO_01455, KDHFCO_01865, KDHFCO_06540, KDHFCO_10675